Arabidopsis_lyrata_SEED_model (dengxiao01/model_contorl): Nicotinate and nicotinamide metabolism
Organism: Arabidopsis lyrata
22 reactions and 21 genes.
The model file names no subsystems; reactions are grouped by the subsystem or pathway that their identifiers have in BiGG, VMH, KEGG or MetaCyc, so a group may be only a fragment of its pathway.

1. NAD+ phosphohydrolase, EC 3.6.1.22, 3.6.1.9
   H2O + NAD => AMP + 2 H+ + Nicotinamide ribonucleotide  (cytosol_0)
   Genes: (488907 or 312784) or (319261 or 494209 or 333087)

2. ATP:nicotinamide-nucleotide adenylyltransferase, EC 2.7.7.1, 2.7.7.18
   ATP + Nicotinamide ribonucleotide <=> NAD + PPi  (cytosol_0)
   Genes: 495663

3. Nicotinamide D-ribonucleotide phosphoribohydrolase, EC 3.2.2.14, 3.2.2.6
   H2O + Nicotinamide ribonucleotide => H+ + ribose-5-phosphate + Nicotinamide  (cytosol_0)
   Genes: unknown gene

4. Nicotinamide amidohydrolase, EC 3.5.1.19, 3.5.1.4
   H2O + Nicotinamide => NH3 + Niacin  (cytosol_0)
   Genes: 904559 or (932220 or 489181)

5. S-Adenosyl-L-methionine:nicotinate N-methyltransferase, EC 2.1.1.7
   S-Adenosyl-L-methionine + Niacin <=> S-Adenosyl-homocysteine + Gynesine  (cytosol_0)
   Genes: unknown gene

6. Nicotinate D ribonucleotide diphosphate phosphoribosyltransferase, EC 2.4.2.11
   PRPP + Niacin => PPi + Nicotinate ribonucleotide  (cytosol_0)
   Genes: 888342 or 481212

7. ATP:nicotinamide-nucleotide adenylyltransferase, EC 2.7.7.1, 2.7.7.18
   ATP + Nicotinate ribonucleotide <=> PPi + Deamido-NAD  (cytosol_0)
   Genes: 495663 or 495663

8. deamido NAD plus ammonia ligase AMP forming, EC 6.3.1.5, 6.3.5.1
   ATP + NH3 + Deamido-NAD => NAD + PPi + AMP + 2 H+  (cytosol_0)
   Genes: 474563

9. Nicotinamide ribonucleotide phosphohydrolase, EC 3.1.3.5
   H2O + Nicotinamide ribonucleotide <=> Phosphate + N-Ribosylnicotinamide  (cytosol_0)
   Genes: 482879 or 493398 or 476423

10. ATP:N-ribosylnicotinamide 5'-phosphotransferase, EC 2.7.1.22
   ATP + N-Ribosylnicotinamide => ADP + H+ + Nicotinamide ribonucleotide  (cytosol_0)
   Genes: unknown gene

11. NAD+ phosphohydrolase, EC 3.6.1.22, 3.6.1.9
   H2O + NAD => AMP + 2 H+ + Nicotinamide ribonucleotide  (stroma_0)
   Genes: 488907 or 312784

12. ATP:NAD+ 2'-phosphotransferase, EC 2.7.1.23
   ATP + NAD => NADP + ADP + H+  (cytosol_0)
   Genes: 921142 or 342253

13. ATP:NAD+ 2'-phosphotransferase, EC 2.7.1.23
   ATP + NAD => NADP + ADP + H+  (stroma_0)
   Genes: 921142 or 342253

14. NADPH:NAD+ oxidoreductase (B-specific), EC 1.6.1.1, 1.6.1.2, 1.6.1.3
   NAD + NADPH <=> NADH + NADP  (cytosol_0)
   Genes: unknown gene

15. NADP plus 2 phosphohydrolase, EC 3.1.3.-, 3.1.3.2
   H2O + NADP <=> NAD + Phosphate  (cytosol_0)
   Genes: unknown gene

16. L aspartate oxygen oxidoreductase, EC 1.4.3.16
   O2 + L-Aspartate => H2O2 + H+ + Iminoaspartate  (cytosol_0)
   Genes: 488323

17. glycerone phosphate iminosuccinate alkyltransferase cyclizing, EC 2.5.1.72
   2 H2O + Phosphate + Quinolinate <=> Glycerone-phosphate + Iminoaspartate  (cytosol_0)
   Genes: 918030 or 949543

18. L aspartate oxygen oxidoreductase d0, EC 1.4.3.16
   O2 + L-Aspartate => H2O2 + H+ + Iminoaspartate  (stroma_0)
   Genes: 488323

19. glycerone phosphate iminosuccinate alkyltransferase cyclizing d0, EC 2.5.1.72
   2 H2O + Phosphate + Quinolinate <=> Glycerone-phosphate + Iminoaspartate  (stroma_0)
   Genes: 918030 or 949543

20. ATP beta D ribosylnicotinate 5 phosphotransferase, EC 2.7.1.173, 2.7.1.22
   ATP + Nicotinate D-ribonucleoside => ADP + H+ + Nicotinate ribonucleotide  (cytosol_0)
   Genes: unknown gene

21. Nicotinate nucleotide pyrophosphate phosphoribosyltransferase carboxylating, EC 2.4.2.19
   H+ + PRPP + Quinolinate => CO2 + PPi + Nicotinate ribonucleotide  (cytosol_0)
   Genes: 484052

22. Nicotinate nucleotide pyrophosphate phosphoribosyltransferase carboxylating d0, EC 2.4.2.19
   H+ + PRPP + Quinolinate => CO2 + PPi + Nicotinate ribonucleotide  (stroma_0)
   Genes: 484052